470145.6 (emmamglass/ProbioticsAndWomensHealth): Pentose and glucuronate interconversions
Organism: Phocaeicola coprocola DSM 17136
14 reactions and 15 genes.
The model file names no subsystems; reactions are grouped by the subsystem or pathway that their identifiers have in BiGG, VMH, KEGG or MetaCyc, so a group may be only a fragment of its pathway.
The model names genes by KEGG entries, such as sbu:SpiBuddy_3010. These are probably homologs, not this organism's own genes.

reaction | equation | compartment | EC | gene rule | PMID
D-Altronate:NAD+ 3-oxidoreductase | D-Altronate + NAD ⇌ D-Tagaturonate + NADH + H+ | cytosol | 1.1.1.58 | sbu:SpiBuddy_3010 or bsa:Bacsa_0708 | -
D-Galacturonate aldose-ketose-isomerase | galacturonate ⇌ D-Tagaturonate | cytosol | 5.3.1.12 | bvu:BVU_3074 | -
L-Arabinose aldose-ketose-isomerase | alpha-L-Arabinose ⇌ L-Ribulose | cytosol | 5.3.1.4 | ibu:IB211_03163c | -
Atp:L-Xylulose 1-Phosphotransferase | L-Lyxulose + ATP ⇌ L-Xylulose 1-phosphate + ADP + H+ | cytosol | 2.7.1.5 | bsa:Bacsa_2633 | -
L-Xylulose 1-Phosphate Glycolaldehyde-Lyase (Glycerone-Phosphate-Forming) | L-Xylulose 1-phosphate ⇌ Glycerone-phosphate + Glycolaldehyde | cytosol | 4.1.2.19 | bsa:Bacsa_2636 | -
D-Altronate Hydro-Lyase (2-Dehydro-3-Deoxy-D-Gluconate-Forming) | D-Altronate → H2O + 2-keto-3-deoxygluconate | cytosol | 4.2.1.7 | bsa:Bacsa_3560 | -
2-Dehydro-3-deoxy-D-gluconate:NAD+ 5-oxidoreductase | NAD + 2-keto-3-deoxygluconate ⇌ 2,5-Diketo-3-deoxy-D-gluconate + NADH + H+ | cytosol | 1.1.1.125, 1.1.1.127 | cate:C2869_03890 | -
5-Dehydro-4-deoxy-D-glucuronate ketol-isomerase | 5-Dehydro-4-deoxy-D-glucuronate ⇌ 2,5-Diketo-3-deoxy-D-gluconate | cytosol | 5.3.1.17 | bth:BT_4106 or btho:Btheta7330_04117 | -
D-xylose:NADP+ 1-oxidoreductase | beta-D-Xylose + NADP ⇌ D-Xylonolactone + NADPH + H+ | cytosol | 1.1.1.179 | ppeo:ABE82_04575 | -
Ribitol:NAD+ 2-oxidoreductase | Ribitol + NAD ⇌ alpha-D-Ribulose + NADH + H+ | cytosol | 1.1.1.56 | rgr:FZ934_27575 | -
D-glucuronate aldose-ketose-isomerase | beta-D-Glucuronic acid ⇌ D-Fructuronate | cytosol | 5.3.1.12 | bvu:BVU_3074 | -
L-ribulose-5-phosphate 4-epimerase | L-ribulose-5-phosphate ⇌ D-Xylulose5-phosphate | cytosol | 5.1.3.4 | myr:MYRA21_3191 | -
Xylulokinase | D-Lyxulose + ATP ⇌ ADP + H+ + D-Xylulose5-phosphate | cytosol | 2.7.1.17 | bsa:Bacsa_2994 | -
D-xylose aldose-ketose-isomerase | alpha-D-Xylose ⇌ D-Lyxulose | cytosol | 5.3.1.5 | bsa:Bacsa_2995 | -

Genes: sbu:SpiBuddy_3010, bsa:Bacsa_0708, ibu:IB211_03163c, bsa:Bacsa_2633, bsa:Bacsa_3560, ppeo:ABE82_04575, bsa:Bacsa_2994, rgr:FZ934_27575, bvu:BVU_3074, myr:MYRA21_3191, bth:BT_4106, btho:Btheta7330_04117, cate:C2869_03890, bsa:Bacsa_2995, bsa:Bacsa_2636